A KEGG organism pathway
Organism: Methylocystis sp. SB2 (Prokaryotes > Bacteria > Alphaproteobacteria > Methylocystis)
Derived from the reference map by orthology, which does not show that the pathway is active here.
Only part of this genome's gene assignments is listed here.

## Reaction sequence 1
Step 1: D-Glucose 1-phosphate => dTDP-glucose. dTTP + D-Glucose 1-phosphate <=> Diphosphate + dTDP-glucose (R02328, EC 2.7.7.24). Catalysed by glucose-1-phosphate thymidylyltransferase: rfbA (LNB28_11225).
Step 2: dTDP-glucose => dTDP-4-oxo-6-deoxy-D-glucose. dTDP-glucose <=> dTDP-4-oxo-6-deoxy-D-glucose + H2O (R06513, EC 4.2.1.46). Catalysed by dTDP-glucose 4,6-dehydratase: rfbB (LNB28_11210).
Step 3: dTDP-4-oxo-6-deoxy-D-glucose <=> dTDP-4-dehydro-beta-L-rhamnose (R06514, EC 5.1.3.13). Catalysed by dTDP-4-dehydrorhamnose 3,5-epimerase: rfbC (LNB28_11215).
Step 4: dTDP-4-dehydro-beta-L-rhamnose => dTDP-L-rhamnose. dTDP-L-rhamnose + NADP+ <=> dTDP-4-dehydro-beta-L-rhamnose + NADPH + H+ (R02777, EC 1.1.1.133). Catalysed by dTDP-4-dehydrorhamnose reductase: rfbD (LNB28_11220).

## Further reactions
- Sedoheptulose 7-phosphate <=> D-glycero-beta-D-manno-Heptose 7-phosphate (R05645, EC 5.3.1.28). Catalysed by D-sedoheptulose 7-phosphate isomerase: LNB28_14690.
- D-Arabinose 5-phosphate => 3-Deoxy-D-manno-octulosonate 8-phosphate. 3-Deoxy-D-manno-octulosonate 8-phosphate + Orthophosphate <=> Phosphoenolpyruvate + D-Arabinose 5-phosphate + H2O (R03254, EC 2.5.1.55). Catalysed by 2-dehydro-3-deoxyphosphooctonate aldolase (KDO 8-P synthase): kdsA (LNB28_05020).
- Sedoheptulose 7-phosphate <=> D-glycero-alpha-D-manno-Heptose 7-phosphate (R09769, EC 5.3.1.28). Catalysed by D-sedoheptulose 7-phosphate isomerase: LNB28_14690.
- GDP-mannose => GDP-4-dehydro-6-deoxy-D-mannose. GDP-mannose <=> GDP-4-dehydro-6-deoxy-D-mannose + H2O (R00888, EC 4.2.1.47). Catalysed by GDPmannose 4,6-dehydratase: gmd (LNB28_09425).
- UDP-N-acetyl-alpha-D-glucosamine <=> UDP-N-acetyl-D-mannosamine (R00420, EC 5.1.3.14). Catalysed by UDP-N-acetylglucosamine 2-epimerase (non-hydrolysing): wecB (LNB28_06620).
- D-Glucose 1-phosphate <=> UDP-glucose. UTP + D-Glucose 1-phosphate <=> Diphosphate + UDP-glucose (R00289, EC 2.7.7.9). Catalysed by UTP--glucose-1-phosphate uridylyltransferase: galU (LNB28_13500).
- N-Acetyl-alpha-D-glucosamine 1-phosphate => UDP-N-acetyl-alpha-D-glucosamine. UTP + N-Acetyl-alpha-D-glucosamine 1-phosphate <=> Diphosphate + UDP-N-acetyl-alpha-D-glucosamine (R00416, EC 2.7.7.23). Catalysed by bifunctional UDP-N-acetylglucosamine pyrophosphorylase / glucosamine-1-phosphate N-acetyltransferase: glmU (LNB28_15505).

Name of this pathway: O-Antigen nucleotide sugar biosynthesis - Methylocystis sp. SB2
KEGG pathway mesz00541
Class: Metabolism > Glycan biosynthesis and metabolism

## Modules complete in this genome
- dTDP-L-Rha biosynthesis, Glc-1P => dTDP-L-Rha (M00793)
- GDP-D-Rha biosynthesis, GDP-Man => GDP-D-Rha (M01018)
